Lightreactions in an organism or community that the file does not name (part 37 of 44)
Subsystem of Model Exported from COBRA Toolbox (emilpaulitz/PCM), a genome-scale metabolic model of an organism or community that the file does not name. It holds 1302 reactions and 102 genes.

1134. photosystem II (PSII_h_EXP_668), EC 1.10.3.9
   2 H2O, water [chloroplast] + 4 H+, proton [chloroplast] + 4 Photon [chloroplast] + 2 Plastoquinone-9 [chloroplast] + 0.00585607 prot_G00178 [chloroplast] + 0.00847227 prot_G00239 [chloroplast] + 0.0043989 prot_G00309 [chloroplast] + 0.00851752 prot_G00338 [chloroplast] + 0.00354605 prot_G00453 [chloroplast] + 0.00411388 prot_G00557 [chloroplast] + 0.0105954 prot_G00719 [chloroplast] + 0.00334461 prot_G00950 [chloroplast] + 0.00747528 prot_G00967 [chloroplast] + 0.0170967 prot_G01575 [chloroplast] + 0.0230915 prot_G01582 [chloroplast] + 0.0118793 prot_G01639 [chloroplast] + 0.0033811 prot_G01680 [chloroplast] + 0.0144323 prot_P56761 [chloroplast] + 0.00342562 prot_P56779 [chloroplast] + 0.00150243 prot_P56781 [chloroplast] + 0.0025454 prot_P56782 [chloroplast] + 0.00239724 prot_P56790 [chloroplast] + 0.00163125 prot_P60129 [chloroplast] + 0.00139477 prot_P61839 [chloroplast] + 0.00161446 prot_P62095 [chloroplast] + 0.00152104 prot_P62100 [chloroplast] + 0.00138054 prot_P62109 [chloroplast] + 0.00172321 prot_P62113 [chloroplast] -> O2, oxygen [chloroplast] + 4 H+, proton [thylakoidLumen] + 2 Plastoquinol-9 [chloroplast]
   Genes: ATZin9_CG10440 and ATZin9_CG10540 and ATZin9_CG10550 and ATZin9_CG11200 and AtCg00070 and AtCg00080 and AtCg00220 and AtCg00270 and AtCg00300 and AtCg00550 and AtCg00560 and AtCg00570 and AtCg00580 and AtCg00690 and AtCg00700 and ATZin9_1G15510 and ATZin9_1G42340 and ATZin9_1G59980 and ATZin9_1G70640 and ATZin9_2G15290 and ATZin9_2G30920 and ATZin9_3G30300 and ATZin9_3G46220 and ATZin9_4G14790
   KEGG R09503; MetaNetX MNXR112923

1135. photosystem II (PSII_h_EXP_669), EC 1.10.3.9
   2 H2O, water [chloroplast] + 4 H+, proton [chloroplast] + 4 Photon [chloroplast] + 2 Plastoquinone-9 [chloroplast] + 0.00585607 prot_G00178 [chloroplast] + 0.00847227 prot_G00239 [chloroplast] + 0.0043989 prot_G00309 [chloroplast] + 0.00851752 prot_G00338 [chloroplast] + 0.00354605 prot_G00453 [chloroplast] + 0.00411388 prot_G00557 [chloroplast] + 0.0105954 prot_G00719 [chloroplast] + 0.00334461 prot_G00950 [chloroplast] + 0.00747528 prot_G00967 [chloroplast] + 0.0230915 prot_G01582 [chloroplast] + 0.0118793 prot_G01629 [chloroplast] + 0.0033811 prot_G01668 [chloroplast] + 0.0170967 prot_G01684 [chloroplast] + 0.0144323 prot_P56761 [chloroplast] + 0.00342562 prot_P56779 [chloroplast] + 0.00150243 prot_P56781 [chloroplast] + 0.0025454 prot_P56782 [chloroplast] + 0.00239724 prot_P56790 [chloroplast] + 0.00163125 prot_P60129 [chloroplast] + 0.00139477 prot_P61839 [chloroplast] + 0.00161446 prot_P62095 [chloroplast] + 0.00152104 prot_P62100 [chloroplast] + 0.00138054 prot_P62109 [chloroplast] + 0.00172321 prot_P62113 [chloroplast] -> O2, oxygen [chloroplast] + 4 H+, proton [thylakoidLumen] + 2 Plastoquinol-9 [chloroplast]
   Genes: ATZin9_CG10330 and ATZin9_CG10440 and ATZin9_CG10790 and ATZin9_CG11140 and AtCg00070 and AtCg00080 and AtCg00220 and AtCg00270 and AtCg00300 and AtCg00550 and AtCg00560 and AtCg00570 and AtCg00580 and AtCg00690 and AtCg00700 and ATZin9_1G15510 and ATZin9_1G42340 and ATZin9_1G59980 and ATZin9_1G70640 and ATZin9_2G15290 and ATZin9_2G30920 and ATZin9_3G30300 and ATZin9_3G46220 and ATZin9_4G14790
   KEGG R09503; MetaNetX MNXR112923

1136. photosystem II (PSII_h_EXP_67), EC 1.10.3.9
   2 H2O, water [chloroplast] + 4 H+, proton [chloroplast] + 4 Photon [chloroplast] + 2 Plastoquinone-9 [chloroplast] + 0.00585607 prot_G00178 [chloroplast] + 0.00847227 prot_G00239 [chloroplast] + 0.0043989 prot_G00309 [chloroplast] + 0.00851752 prot_G00338 [chloroplast] + 0.00354605 prot_G00453 [chloroplast] + 0.00411388 prot_G00557 [chloroplast] + 0.00334461 prot_G00950 [chloroplast] + 0.00721216 prot_G01160 [chloroplast] + 0.0106338 prot_G01351 [chloroplast] + 0.0170967 prot_G01575 [chloroplast] + 0.0033811 prot_G01624 [chloroplast] + 0.0118793 prot_G01639 [chloroplast] + 0.0254697 prot_G01688 [chloroplast] + 0.0144323 prot_P56761 [chloroplast] + 0.00342562 prot_P56779 [chloroplast] + 0.00150243 prot_P56781 [chloroplast] + 0.0025454 prot_P56782 [chloroplast] + 0.00239724 prot_P56790 [chloroplast] + 0.00163125 prot_P60129 [chloroplast] + 0.00139477 prot_P61839 [chloroplast] + 0.00161446 prot_P62095 [chloroplast] + 0.00152104 prot_P62100 [chloroplast] + 0.00138054 prot_P62109 [chloroplast] + 0.00172321 prot_P62113 [chloroplast] -> O2, oxygen [chloroplast] + 4 H+, proton [thylakoidLumen] + 2 Plastoquinol-9 [chloroplast]
   Genes: ATZin9_CG10200 and ATZin9_CG10540 and ATZin9_CG10800 and ATZin9_CG11200 and AtCg00070 and AtCg00080 and AtCg00220 and AtCg00270 and AtCg00300 and AtCg00550 and AtCg00560 and AtCg00570 and AtCg00580 and AtCg00690 and AtCg00700 and ATZin9_1G15510 and ATZin9_1G42340 and ATZin9_1G59980 and ATZin9_1G70640 and ATZin9_2G15290 and ATZin9_2G30920 and ATZin9_3G30300 and ATZin9_4G28790 and ATZin9_5G64690
   KEGG R09503; MetaNetX MNXR112923

1137. photosystem II (PSII_h_EXP_670), EC 1.10.3.9
   2 H2O, water [chloroplast] + 4 H+, proton [chloroplast] + 4 Photon [chloroplast] + 2 Plastoquinone-9 [chloroplast] + 0.00585607 prot_G00178 [chloroplast] + 0.00847227 prot_G00239 [chloroplast] + 0.0043989 prot_G00309 [chloroplast] + 0.00851752 prot_G00338 [chloroplast] + 0.00354605 prot_G00453 [chloroplast] + 0.00411388 prot_G00557 [chloroplast] + 0.0105954 prot_G00719 [chloroplast] + 0.00334461 prot_G00950 [chloroplast] + 0.00747528 prot_G00967 [chloroplast] + 0.0230915 prot_G01582 [chloroplast] + 0.0033811 prot_G01624 [chloroplast] + 0.0118793 prot_G01629 [chloroplast] + 0.0170967 prot_G01689 [chloroplast] + 0.0144323 prot_P56761 [chloroplast] + 0.00342562 prot_P56779 [chloroplast] + 0.00150243 prot_P56781 [chloroplast] + 0.0025454 prot_P56782 [chloroplast] + 0.00239724 prot_P56790 [chloroplast] + 0.00163125 prot_P60129 [chloroplast] + 0.00139477 prot_P61839 [chloroplast] + 0.00161446 prot_P62095 [chloroplast] + 0.00152104 prot_P62100 [chloroplast] + 0.00138054 prot_P62109 [chloroplast] + 0.00172321 prot_P62113 [chloroplast] -> O2, oxygen [chloroplast] + 4 H+, proton [thylakoidLumen] + 2 Plastoquinol-9 [chloroplast]
   Genes: ATZin9_CG10320 and ATZin9_CG10440 and ATZin9_CG10800 and ATZin9_CG11140 and AtCg00070 and AtCg00080 and AtCg00220 and AtCg00270 and AtCg00300 and AtCg00550 and AtCg00560 and AtCg00570 and AtCg00580 and AtCg00690 and AtCg00700 and ATZin9_1G15510 and ATZin9_1G42340 and ATZin9_1G59980 and ATZin9_1G70640 and ATZin9_2G15290 and ATZin9_2G30920 and ATZin9_3G30300 and ATZin9_3G46220 and ATZin9_4G14790
   KEGG R09503; MetaNetX MNXR112923

1138. photosystem II (PSII_h_EXP_671), EC 1.10.3.9
   2 H2O, water [chloroplast] + 4 H+, proton [chloroplast] + 4 Photon [chloroplast] + 2 Plastoquinone-9 [chloroplast] + 0.00585607 prot_G00178 [chloroplast] + 0.00847227 prot_G00239 [chloroplast] + 0.0043989 prot_G00309 [chloroplast] + 0.00851752 prot_G00338 [chloroplast] + 0.00354605 prot_G00453 [chloroplast] + 0.00411388 prot_G00557 [chloroplast] + 0.0105954 prot_G00719 [chloroplast] + 0.00334461 prot_G00950 [chloroplast] + 0.00747528 prot_G00967 [chloroplast] + 0.0118793 prot_G01629 [chloroplast] + 0.0033811 prot_G01680 [chloroplast] + 0.0170967 prot_G01684 [chloroplast] + 0.0254697 prot_G01688 [chloroplast] + 0.0144323 prot_P56761 [chloroplast] + 0.00342562 prot_P56779 [chloroplast] + 0.00150243 prot_P56781 [chloroplast] + 0.0025454 prot_P56782 [chloroplast] + 0.00239724 prot_P56790 [chloroplast] + 0.00163125 prot_P60129 [chloroplast] + 0.00139477 prot_P61839 [chloroplast] + 0.00161446 prot_P62095 [chloroplast] + 0.00152104 prot_P62100 [chloroplast] + 0.00138054 prot_P62109 [chloroplast] + 0.00172321 prot_P62113 [chloroplast] -> O2, oxygen [chloroplast] + 4 H+, proton [thylakoidLumen] + 2 Plastoquinol-9 [chloroplast]
   Genes: ATZin9_CG10200 and ATZin9_CG10550 and ATZin9_CG10790 and ATZin9_CG11140 and AtCg00070 and AtCg00080 and AtCg00220 and AtCg00270 and AtCg00300 and AtCg00550 and AtCg00560 and AtCg00570 and AtCg00580 and AtCg00690 and AtCg00700 and ATZin9_1G15510 and ATZin9_1G42340 and ATZin9_1G59980 and ATZin9_1G70640 and ATZin9_2G15290 and ATZin9_2G30920 and ATZin9_3G30300 and ATZin9_3G46220 and ATZin9_4G14790
   KEGG R09503; MetaNetX MNXR112923

1139. photosystem II (PSII_h_EXP_672), EC 1.10.3.9
   2 H2O, water [chloroplast] + 4 H+, proton [chloroplast] + 4 Photon [chloroplast] + 2 Plastoquinone-9 [chloroplast] + 0.00585607 prot_G00178 [chloroplast] + 0.00847227 prot_G00239 [chloroplast] + 0.0043989 prot_G00309 [chloroplast] + 0.00851752 prot_G00338 [chloroplast] + 0.00354605 prot_G00453 [chloroplast] + 0.00411388 prot_G00557 [chloroplast] + 0.0105954 prot_G00719 [chloroplast] + 0.00334461 prot_G00950 [chloroplast] + 0.00747528 prot_G00967 [chloroplast] + 0.0170967 prot_G01575 [chloroplast] + 0.0033811 prot_G01624 [chloroplast] + 0.0118793 prot_G01629 [chloroplast] + 0.0254697 prot_G01688 [chloroplast] + 0.0144323 prot_P56761 [chloroplast] + 0.00342562 prot_P56779 [chloroplast] + 0.00150243 prot_P56781 [chloroplast] + 0.0025454 prot_P56782 [chloroplast] + 0.00239724 prot_P56790 [chloroplast] + 0.00163125 prot_P60129 [chloroplast] + 0.00139477 prot_P61839 [chloroplast] + 0.00161446 prot_P62095 [chloroplast] + 0.00152104 prot_P62100 [chloroplast] + 0.00138054 prot_P62109 [chloroplast] + 0.00172321 prot_P62113 [chloroplast] -> O2, oxygen [chloroplast] + 4 H+, proton [thylakoidLumen] + 2 Plastoquinol-9 [chloroplast]
   Genes: ATZin9_CG10200 and ATZin9_CG10540 and ATZin9_CG10800 and ATZin9_CG11140 and AtCg00070 and AtCg00080 and AtCg00220 and AtCg00270 and AtCg00300 and AtCg00550 and AtCg00560 and AtCg00570 and AtCg00580 and AtCg00690 and AtCg00700 and ATZin9_1G15510 and ATZin9_1G42340 and ATZin9_1G59980 and ATZin9_1G70640 and ATZin9_2G15290 and ATZin9_2G30920 and ATZin9_3G30300 and ATZin9_3G46220 and ATZin9_4G14790
   KEGG R09503; MetaNetX MNXR112923

1140. photosystem II (PSII_h_EXP_673), EC 1.10.3.9
   2 H2O, water [chloroplast] + 4 H+, proton [chloroplast] + 4 Photon [chloroplast] + 2 Plastoquinone-9 [chloroplast] + 0.00585607 prot_G00178 [chloroplast] + 0.00847227 prot_G00239 [chloroplast] + 0.0043989 prot_G00309 [chloroplast] + 0.00851752 prot_G00338 [chloroplast] + 0.00354605 prot_G00453 [chloroplast] + 0.00411388 prot_G00557 [chloroplast] + 0.0105954 prot_G00719 [chloroplast] + 0.00334461 prot_G00950 [chloroplast] + 0.00747528 prot_G00967 [chloroplast] + 0.0170967 prot_G01575 [chloroplast] + 0.0230915 prot_G01582 [chloroplast] + 0.0118793 prot_G01629 [chloroplast] + 0.0033811 prot_G01680 [chloroplast] + 0.0144323 prot_P56761 [chloroplast] + 0.00342562 prot_P56779 [chloroplast] + 0.00150243 prot_P56781 [chloroplast] + 0.0025454 prot_P56782 [chloroplast] + 0.00239724 prot_P56790 [chloroplast] + 0.00163125 prot_P60129 [chloroplast] + 0.00139477 prot_P61839 [chloroplast] + 0.00161446 prot_P62095 [chloroplast] + 0.00152104 prot_P62100 [chloroplast] + 0.00138054 prot_P62109 [chloroplast] + 0.00172321 prot_P62113 [chloroplast] -> O2, oxygen [chloroplast] + 4 H+, proton [thylakoidLumen] + 2 Plastoquinol-9 [chloroplast]
   Genes: ATZin9_CG10440 and ATZin9_CG10540 and ATZin9_CG10550 and ATZin9_CG11140 and AtCg00070 and AtCg00080 and AtCg00220 and AtCg00270 and AtCg00300 and AtCg00550 and AtCg00560 and AtCg00570 and AtCg00580 and AtCg00690 and AtCg00700 and ATZin9_1G15510 and ATZin9_1G42340 and ATZin9_1G59980 and ATZin9_1G70640 and ATZin9_2G15290 and ATZin9_2G30920 and ATZin9_3G30300 and ATZin9_3G46220 and ATZin9_4G14790
   KEGG R09503; MetaNetX MNXR112923

1141. photosystem II (PSII_h_EXP_674), EC 1.10.3.9
   2 H2O, water [chloroplast] + 4 H+, proton [chloroplast] + 4 Photon [chloroplast] + 2 Plastoquinone-9 [chloroplast] + 0.00585607 prot_G00178 [chloroplast] + 0.00847227 prot_G00239 [chloroplast] + 0.0043989 prot_G00309 [chloroplast] + 0.00851752 prot_G00338 [chloroplast] + 0.00354605 prot_G00453 [chloroplast] + 0.00411388 prot_G00557 [chloroplast] + 0.0105954 prot_G00719 [chloroplast] + 0.00334461 prot_G00950 [chloroplast] + 0.00747528 prot_G00967 [chloroplast] + 0.0118793 prot_G01639 [chloroplast] + 0.0170967 prot_G01652 [chloroplast] + 0.0033811 prot_G01668 [chloroplast] + 0.0254697 prot_G01688 [chloroplast] + 0.0144323 prot_P56761 [chloroplast] + 0.00342562 prot_P56779 [chloroplast] + 0.00150243 prot_P56781 [chloroplast] + 0.0025454 prot_P56782 [chloroplast] + 0.00239724 prot_P56790 [chloroplast] + 0.00163125 prot_P60129 [chloroplast] + 0.00139477 prot_P61839 [chloroplast] + 0.00161446 prot_P62095 [chloroplast] + 0.00152104 prot_P62100 [chloroplast] + 0.00138054 prot_P62109 [chloroplast] + 0.00172321 prot_P62113 [chloroplast] -> O2, oxygen [chloroplast] + 4 H+, proton [thylakoidLumen] + 2 Plastoquinol-9 [chloroplast]
   Genes: ATZin9_CG10200 and ATZin9_CG10330 and ATZin9_CG10930 and ATZin9_CG11200 and AtCg00070 and AtCg00080 and AtCg00220 and AtCg00270 and AtCg00300 and AtCg00550 and AtCg00560 and AtCg00570 and AtCg00580 and AtCg00690 and AtCg00700 and ATZin9_1G15510 and ATZin9_1G42340 and ATZin9_1G59980 and ATZin9_1G70640 and ATZin9_2G15290 and ATZin9_2G30920 and ATZin9_3G30300 and ATZin9_3G46220 and ATZin9_4G14790
   KEGG R09503; MetaNetX MNXR112923

1142. photosystem II (PSII_h_EXP_675), EC 1.10.3.9
   2 H2O, water [chloroplast] + 4 H+, proton [chloroplast] + 4 Photon [chloroplast] + 2 Plastoquinone-9 [chloroplast] + 0.00585607 prot_G00178 [chloroplast] + 0.00847227 prot_G00239 [chloroplast] + 0.0043989 prot_G00309 [chloroplast] + 0.00851752 prot_G00338 [chloroplast] + 0.00354605 prot_G00453 [chloroplast] + 0.00411388 prot_G00557 [chloroplast] + 0.0105954 prot_G00719 [chloroplast] + 0.00334461 prot_G00950 [chloroplast] + 0.00747528 prot_G00967 [chloroplast] + 0.0118793 prot_G01639 [chloroplast] + 0.0033811 prot_G01681 [chloroplast] + 0.0254697 prot_G01688 [chloroplast] + 0.0170967 prot_G01689 [chloroplast] + 0.0144323 prot_P56761 [chloroplast] + 0.00342562 prot_P56779 [chloroplast] + 0.00150243 prot_P56781 [chloroplast] + 0.0025454 prot_P56782 [chloroplast] + 0.00239724 prot_P56790 [chloroplast] + 0.00163125 prot_P60129 [chloroplast] + 0.00139477 prot_P61839 [chloroplast] + 0.00161446 prot_P62095 [chloroplast] + 0.00152104 prot_P62100 [chloroplast] + 0.00138054 prot_P62109 [chloroplast] + 0.00172321 prot_P62113 [chloroplast] -> O2, oxygen [chloroplast] + 4 H+, proton [thylakoidLumen] + 2 Plastoquinol-9 [chloroplast]
   Genes: ATZin9_CG10200 and ATZin9_CG10320 and ATZin9_CG10940 and ATZin9_CG11200 and AtCg00070 and AtCg00080 and AtCg00220 and AtCg00270 and AtCg00300 and AtCg00550 and AtCg00560 and AtCg00570 and AtCg00580 and AtCg00690 and AtCg00700 and ATZin9_1G15510 and ATZin9_1G42340 and ATZin9_1G59980 and ATZin9_1G70640 and ATZin9_2G15290 and ATZin9_2G30920 and ATZin9_3G30300 and ATZin9_3G46220 and ATZin9_4G14790
   KEGG R09503; MetaNetX MNXR112923

1143. photosystem II (PSII_h_EXP_676), EC 1.10.3.9
   2 H2O, water [chloroplast] + 4 H+, proton [chloroplast] + 4 Photon [chloroplast] + 2 Plastoquinone-9 [chloroplast] + 0.00585607 prot_G00178 [chloroplast] + 0.00847227 prot_G00239 [chloroplast] + 0.0043989 prot_G00309 [chloroplast] + 0.00851752 prot_G00338 [chloroplast] + 0.00354605 prot_G00453 [chloroplast] + 0.00411388 prot_G00557 [chloroplast] + 0.0105954 prot_G00719 [chloroplast] + 0.00334461 prot_G00950 [chloroplast] + 0.00747528 prot_G00967 [chloroplast] + 0.0118793 prot_G01629 [chloroplast] + 0.0170967 prot_G01652 [chloroplast] + 0.0033811 prot_G01668 [chloroplast] + 0.0254697 prot_G01688 [chloroplast] + 0.0144323 prot_P56761 [chloroplast] + 0.00342562 prot_P56779 [chloroplast] + 0.00150243 prot_P56781 [chloroplast] + 0.0025454 prot_P56782 [chloroplast] + 0.00239724 prot_P56790 [chloroplast] + 0.00163125 prot_P60129 [chloroplast] + 0.00139477 prot_P61839 [chloroplast] + 0.00161446 prot_P62095 [chloroplast] + 0.00152104 prot_P62100 [chloroplast] + 0.00138054 prot_P62109 [chloroplast] + 0.00172321 prot_P62113 [chloroplast] -> O2, oxygen [chloroplast] + 4 H+, proton [thylakoidLumen] + 2 Plastoquinol-9 [chloroplast]
   Genes: ATZin9_CG10200 and ATZin9_CG10330 and ATZin9_CG10930 and ATZin9_CG11140 and AtCg00070 and AtCg00080 and AtCg00220 and AtCg00270 and AtCg00300 and AtCg00550 and AtCg00560 and AtCg00570 and AtCg00580 and AtCg00690 and AtCg00700 and ATZin9_1G15510 and ATZin9_1G42340 and ATZin9_1G59980 and ATZin9_1G70640 and ATZin9_2G15290 and ATZin9_2G30920 and ATZin9_3G30300 and ATZin9_3G46220 and ATZin9_4G14790
   KEGG R09503; MetaNetX MNXR112923

1144. photosystem II (PSII_h_EXP_677), EC 1.10.3.9
   2 H2O, water [chloroplast] + 4 H+, proton [chloroplast] + 4 Photon [chloroplast] + 2 Plastoquinone-9 [chloroplast] + 0.00585607 prot_G00178 [chloroplast] + 0.00847227 prot_G00239 [chloroplast] + 0.0043989 prot_G00309 [chloroplast] + 0.00851752 prot_G00338 [chloroplast] + 0.00354605 prot_G00453 [chloroplast] + 0.00411388 prot_G00557 [chloroplast] + 0.0105954 prot_G00719 [chloroplast] + 0.00334461 prot_G00950 [chloroplast] + 0.00747528 prot_G00967 [chloroplast] + 0.0118793 prot_G01629 [chloroplast] + 0.0033811 prot_G01681 [chloroplast] + 0.0254697 prot_G01688 [chloroplast] + 0.0170967 prot_G01689 [chloroplast] + 0.0144323 prot_P56761 [chloroplast] + 0.00342562 prot_P56779 [chloroplast] + 0.00150243 prot_P56781 [chloroplast] + 0.0025454 prot_P56782 [chloroplast] + 0.00239724 prot_P56790 [chloroplast] + 0.00163125 prot_P60129 [chloroplast] + 0.00139477 prot_P61839 [chloroplast] + 0.00161446 prot_P62095 [chloroplast] + 0.00152104 prot_P62100 [chloroplast] + 0.00138054 prot_P62109 [chloroplast] + 0.00172321 prot_P62113 [chloroplast] -> O2, oxygen [chloroplast] + 4 H+, proton [thylakoidLumen] + 2 Plastoquinol-9 [chloroplast]
   Genes: ATZin9_CG10200 and ATZin9_CG10320 and ATZin9_CG10940 and ATZin9_CG11140 and AtCg00070 and AtCg00080 and AtCg00220 and AtCg00270 and AtCg00300 and AtCg00550 and AtCg00560 and AtCg00570 and AtCg00580 and AtCg00690 and AtCg00700 and ATZin9_1G15510 and ATZin9_1G42340 and ATZin9_1G59980 and ATZin9_1G70640 and ATZin9_2G15290 and ATZin9_2G30920 and ATZin9_3G30300 and ATZin9_3G46220 and ATZin9_4G14790
   KEGG R09503; MetaNetX MNXR112923

1145. photosystem II (PSII_h_EXP_678), EC 1.10.3.9
   2 H2O, water [chloroplast] + 4 H+, proton [chloroplast] + 4 Photon [chloroplast] + 2 Plastoquinone-9 [chloroplast] + 0.00585607 prot_G00178 [chloroplast] + 0.00847227 prot_G00239 [chloroplast] + 0.0043989 prot_G00309 [chloroplast] + 0.00851752 prot_G00338 [chloroplast] + 0.00354605 prot_G00453 [chloroplast] + 0.00411388 prot_G00557 [chloroplast] + 0.0105954 prot_G00719 [chloroplast] + 0.00334461 prot_G00950 [chloroplast] + 0.00747528 prot_G00967 [chloroplast] + 0.0118793 prot_G01639 [chloroplast] + 0.0170967 prot_G01663 [chloroplast] + 0.0033811 prot_G01668 [chloroplast] + 0.0254697 prot_G01688 [chloroplast] + 0.0144323 prot_P56761 [chloroplast] + 0.00342562 prot_P56779 [chloroplast] + 0.00150243 prot_P56781 [chloroplast] + 0.0025454 prot_P56782 [chloroplast] + 0.00239724 prot_P56790 [chloroplast] + 0.00163125 prot_P60129 [chloroplast] + 0.00139477 prot_P61839 [chloroplast] + 0.00161446 prot_P62095 [chloroplast] + 0.00152104 prot_P62100 [chloroplast] + 0.00138054 prot_P62109 [chloroplast] + 0.00172321 prot_P62113 [chloroplast] -> O2, oxygen [chloroplast] + 4 H+, proton [thylakoidLumen] + 2 Plastoquinol-9 [chloroplast]
   Genes: ATZin9_CG10200 and ATZin9_CG10330 and ATZin9_CG10860 and ATZin9_CG11200 and AtCg00070 and AtCg00080 and AtCg00220 and AtCg00270 and AtCg00300 and AtCg00550 and AtCg00560 and AtCg00570 and AtCg00580 and AtCg00690 and AtCg00700 and ATZin9_1G15510 and ATZin9_1G42340 and ATZin9_1G59980 and ATZin9_1G70640 and ATZin9_2G15290 and ATZin9_2G30920 and ATZin9_3G30300 and ATZin9_3G46220 and ATZin9_4G14790
   KEGG R09503; MetaNetX MNXR112923

1146. photosystem II (PSII_h_EXP_679), EC 1.10.3.9
   2 H2O, water [chloroplast] + 4 H+, proton [chloroplast] + 4 Photon [chloroplast] + 2 Plastoquinone-9 [chloroplast] + 0.00585607 prot_G00178 [chloroplast] + 0.00847227 prot_G00239 [chloroplast] + 0.0043989 prot_G00309 [chloroplast] + 0.00851752 prot_G00338 [chloroplast] + 0.00354605 prot_G00453 [chloroplast] + 0.00411388 prot_G00557 [chloroplast] + 0.0105954 prot_G00719 [chloroplast] + 0.00334461 prot_G00950 [chloroplast] + 0.00747528 prot_G00967 [chloroplast] + 0.0033811 prot_G01628 [chloroplast] + 0.0118793 prot_G01639 [chloroplast] + 0.0254697 prot_G01688 [chloroplast] + 0.0170967 prot_G01689 [chloroplast] + 0.0144323 prot_P56761 [chloroplast] + 0.00342562 prot_P56779 [chloroplast] + 0.00150243 prot_P56781 [chloroplast] + 0.0025454 prot_P56782 [chloroplast] + 0.00239724 prot_P56790 [chloroplast] + 0.00163125 prot_P60129 [chloroplast] + 0.00139477 prot_P61839 [chloroplast] + 0.00161446 prot_P62095 [chloroplast] + 0.00152104 prot_P62100 [chloroplast] + 0.00138054 prot_P62109 [chloroplast] + 0.00172321 prot_P62113 [chloroplast] -> O2, oxygen [chloroplast] + 4 H+, proton [thylakoidLumen] + 2 Plastoquinol-9 [chloroplast]
   Genes: ATZin9_CG10200 and ATZin9_CG10320 and ATZin9_CG10870 and ATZin9_CG11200 and AtCg00070 and AtCg00080 and AtCg00220 and AtCg00270 and AtCg00300 and AtCg00550 and AtCg00560 and AtCg00570 and AtCg00580 and AtCg00690 and AtCg00700 and ATZin9_1G15510 and ATZin9_1G42340 and ATZin9_1G59980 and ATZin9_1G70640 and ATZin9_2G15290 and ATZin9_2G30920 and ATZin9_3G30300 and ATZin9_3G46220 and ATZin9_4G14790
   KEGG R09503; MetaNetX MNXR112923

1147. photosystem II (PSII_h_EXP_68), EC 1.10.3.9
   2 H2O, water [chloroplast] + 4 H+, proton [chloroplast] + 4 Photon [chloroplast] + 2 Plastoquinone-9 [chloroplast] + 0.00585607 prot_G00178 [chloroplast] + 0.00847227 prot_G00239 [chloroplast] + 0.0043989 prot_G00309 [chloroplast] + 0.00851752 prot_G00338 [chloroplast] + 0.00354605 prot_G00453 [chloroplast] + 0.00411388 prot_G00557 [chloroplast] + 0.00334461 prot_G00950 [chloroplast] + 0.00721216 prot_G01160 [chloroplast] + 0.0106338 prot_G01351 [chloroplast] + 0.0170967 prot_G01575 [chloroplast] + 0.0230915 prot_G01582 [chloroplast] + 0.0118793 prot_G01639 [chloroplast] + 0.0033811 prot_G01680 [chloroplast] + 0.0144323 prot_P56761 [chloroplast] + 0.00342562 prot_P56779 [chloroplast] + 0.00150243 prot_P56781 [chloroplast] + 0.0025454 prot_P56782 [chloroplast] + 0.00239724 prot_P56790 [chloroplast] + 0.00163125 prot_P60129 [chloroplast] + 0.00139477 prot_P61839 [chloroplast] + 0.00161446 prot_P62095 [chloroplast] + 0.00152104 prot_P62100 [chloroplast] + 0.00138054 prot_P62109 [chloroplast] + 0.00172321 prot_P62113 [chloroplast] -> O2, oxygen [chloroplast] + 4 H+, proton [thylakoidLumen] + 2 Plastoquinol-9 [chloroplast]
   Genes: ATZin9_CG10440 and ATZin9_CG10540 and ATZin9_CG10550 and ATZin9_CG11200 and AtCg00070 and AtCg00080 and AtCg00220 and AtCg00270 and AtCg00300 and AtCg00550 and AtCg00560 and AtCg00570 and AtCg00580 and AtCg00690 and AtCg00700 and ATZin9_1G15510 and ATZin9_1G42340 and ATZin9_1G59980 and ATZin9_1G70640 and ATZin9_2G15290 and ATZin9_2G30920 and ATZin9_3G30300 and ATZin9_4G28790 and ATZin9_5G64690
   KEGG R09503; MetaNetX MNXR112923

1148. photosystem II (PSII_h_EXP_680), EC 1.10.3.9
   2 H2O, water [chloroplast] + 4 H+, proton [chloroplast] + 4 Photon [chloroplast] + 2 Plastoquinone-9 [chloroplast] + 0.00585607 prot_G00178 [chloroplast] + 0.00847227 prot_G00239 [chloroplast] + 0.0043989 prot_G00309 [chloroplast] + 0.00851752 prot_G00338 [chloroplast] + 0.00354605 prot_G00453 [chloroplast] + 0.00411388 prot_G00557 [chloroplast] + 0.0105954 prot_G00719 [chloroplast] + 0.00334461 prot_G00950 [chloroplast] + 0.00747528 prot_G00967 [chloroplast] + 0.0118793 prot_G01629 [chloroplast] + 0.0170967 prot_G01663 [chloroplast] + 0.0033811 prot_G01668 [chloroplast] + 0.0254697 prot_G01688 [chloroplast] + 0.0144323 prot_P56761 [chloroplast] + 0.00342562 prot_P56779 [chloroplast] + 0.00150243 prot_P56781 [chloroplast] + 0.0025454 prot_P56782 [chloroplast] + 0.00239724 prot_P56790 [chloroplast] + 0.00163125 prot_P60129 [chloroplast] + 0.00139477 prot_P61839 [chloroplast] + 0.00161446 prot_P62095 [chloroplast] + 0.00152104 prot_P62100 [chloroplast] + 0.00138054 prot_P62109 [chloroplast] + 0.00172321 prot_P62113 [chloroplast] -> O2, oxygen [chloroplast] + 4 H+, proton [thylakoidLumen] + 2 Plastoquinol-9 [chloroplast]
   Genes: ATZin9_CG10200 and ATZin9_CG10330 and ATZin9_CG10860 and ATZin9_CG11140 and AtCg00070 and AtCg00080 and AtCg00220 and AtCg00270 and AtCg00300 and AtCg00550 and AtCg00560 and AtCg00570 and AtCg00580 and AtCg00690 and AtCg00700 and ATZin9_1G15510 and ATZin9_1G42340 and ATZin9_1G59980 and ATZin9_1G70640 and ATZin9_2G15290 and ATZin9_2G30920 and ATZin9_3G30300 and ATZin9_3G46220 and ATZin9_4G14790
   KEGG R09503; MetaNetX MNXR112923

1149. photosystem II (PSII_h_EXP_681), EC 1.10.3.9
   2 H2O, water [chloroplast] + 4 H+, proton [chloroplast] + 4 Photon [chloroplast] + 2 Plastoquinone-9 [chloroplast] + 0.00585607 prot_G00178 [chloroplast] + 0.00847227 prot_G00239 [chloroplast] + 0.0043989 prot_G00309 [chloroplast] + 0.00851752 prot_G00338 [chloroplast] + 0.00354605 prot_G00453 [chloroplast] + 0.00411388 prot_G00557 [chloroplast] + 0.0105954 prot_G00719 [chloroplast] + 0.00334461 prot_G00950 [chloroplast] + 0.00747528 prot_G00967 [chloroplast] + 0.0033811 prot_G01628 [chloroplast] + 0.0118793 prot_G01629 [chloroplast] + 0.0254697 prot_G01688 [chloroplast] + 0.0170967 prot_G01689 [chloroplast] + 0.0144323 prot_P56761 [chloroplast] + 0.00342562 prot_P56779 [chloroplast] + 0.00150243 prot_P56781 [chloroplast] + 0.0025454 prot_P56782 [chloroplast] + 0.00239724 prot_P56790 [chloroplast] + 0.00163125 prot_P60129 [chloroplast] + 0.00139477 prot_P61839 [chloroplast] + 0.00161446 prot_P62095 [chloroplast] + 0.00152104 prot_P62100 [chloroplast] + 0.00138054 prot_P62109 [chloroplast] + 0.00172321 prot_P62113 [chloroplast] -> O2, oxygen [chloroplast] + 4 H+, proton [thylakoidLumen] + 2 Plastoquinol-9 [chloroplast]
   Genes: ATZin9_CG10200 and ATZin9_CG10320 and ATZin9_CG10870 and ATZin9_CG11140 and AtCg00070 and AtCg00080 and AtCg00220 and AtCg00270 and AtCg00300 and AtCg00550 and AtCg00560 and AtCg00570 and AtCg00580 and AtCg00690 and AtCg00700 and ATZin9_1G15510 and ATZin9_1G42340 and ATZin9_1G59980 and ATZin9_1G70640 and ATZin9_2G15290 and ATZin9_2G30920 and ATZin9_3G30300 and ATZin9_3G46220 and ATZin9_4G14790
   KEGG R09503; MetaNetX MNXR112923

1150. photosystem II (PSII_h_EXP_682), EC 1.10.3.9
   2 H2O, water [chloroplast] + 4 H+, proton [chloroplast] + 4 Photon [chloroplast] + 2 Plastoquinone-9 [chloroplast] + 0.00585607 prot_G00178 [chloroplast] + 0.00847227 prot_G00239 [chloroplast] + 0.0043989 prot_G00309 [chloroplast] + 0.00851752 prot_G00338 [chloroplast] + 0.00354605 prot_G00453 [chloroplast] + 0.00411388 prot_G00557 [chloroplast] + 0.0105954 prot_G00719 [chloroplast] + 0.00334461 prot_G00950 [chloroplast] + 0.00747528 prot_G00967 [chloroplast] + 0.0118793 prot_G01639 [chloroplast] + 0.0033811 prot_G01668 [chloroplast] + 0.0170967 prot_G01684 [chloroplast] + 0.0254697 prot_G01688 [chloroplast] + 0.0144323 prot_P56761 [chloroplast] + 0.00342562 prot_P56779 [chloroplast] + 0.00150243 prot_P56781 [chloroplast] + 0.0025454 prot_P56782 [chloroplast] + 0.00239724 prot_P56790 [chloroplast] + 0.00163125 prot_P60129 [chloroplast] + 0.00139477 prot_P61839 [chloroplast] + 0.00161446 prot_P62095 [chloroplast] + 0.00152104 prot_P62100 [chloroplast] + 0.00138054 prot_P62109 [chloroplast] + 0.00172321 prot_P62113 [chloroplast] -> O2, oxygen [chloroplast] + 4 H+, proton [thylakoidLumen] + 2 Plastoquinol-9 [chloroplast]
   Genes: ATZin9_CG10200 and ATZin9_CG10330 and ATZin9_CG10790 and ATZin9_CG11200 and AtCg00070 and AtCg00080 and AtCg00220 and AtCg00270 and AtCg00300 and AtCg00550 and AtCg00560 and AtCg00570 and AtCg00580 and AtCg00690 and AtCg00700 and ATZin9_1G15510 and ATZin9_1G42340 and ATZin9_1G59980 and ATZin9_1G70640 and ATZin9_2G15290 and ATZin9_2G30920 and ATZin9_3G30300 and ATZin9_3G46220 and ATZin9_4G14790
   KEGG R09503; MetaNetX MNXR112923

1151. photosystem II (PSII_h_EXP_683), EC 1.10.3.9
   2 H2O, water [chloroplast] + 4 H+, proton [chloroplast] + 4 Photon [chloroplast] + 2 Plastoquinone-9 [chloroplast] + 0.00585607 prot_G00178 [chloroplast] + 0.00847227 prot_G00239 [chloroplast] + 0.0043989 prot_G00309 [chloroplast] + 0.00851752 prot_G00338 [chloroplast] + 0.00354605 prot_G00453 [chloroplast] + 0.00411388 prot_G00557 [chloroplast] + 0.0105954 prot_G00719 [chloroplast] + 0.00334461 prot_G00950 [chloroplast] + 0.00747528 prot_G00967 [chloroplast] + 0.0033811 prot_G01624 [chloroplast] + 0.0118793 prot_G01639 [chloroplast] + 0.0254697 prot_G01688 [chloroplast] + 0.0170967 prot_G01689 [chloroplast] + 0.0144323 prot_P56761 [chloroplast] + 0.00342562 prot_P56779 [chloroplast] + 0.00150243 prot_P56781 [chloroplast] + 0.0025454 prot_P56782 [chloroplast] + 0.00239724 prot_P56790 [chloroplast] + 0.00163125 prot_P60129 [chloroplast] + 0.00139477 prot_P61839 [chloroplast] + 0.00161446 prot_P62095 [chloroplast] + 0.00152104 prot_P62100 [chloroplast] + 0.00138054 prot_P62109 [chloroplast] + 0.00172321 prot_P62113 [chloroplast] -> O2, oxygen [chloroplast] + 4 H+, proton [thylakoidLumen] + 2 Plastoquinol-9 [chloroplast]
   Genes: ATZin9_CG10200 and ATZin9_CG10320 and ATZin9_CG10800 and ATZin9_CG11200 and AtCg00070 and AtCg00080 and AtCg00220 and AtCg00270 and AtCg00300 and AtCg00550 and AtCg00560 and AtCg00570 and AtCg00580 and AtCg00690 and AtCg00700 and ATZin9_1G15510 and ATZin9_1G42340 and ATZin9_1G59980 and ATZin9_1G70640 and ATZin9_2G15290 and ATZin9_2G30920 and ATZin9_3G30300 and ATZin9_3G46220 and ATZin9_4G14790
   KEGG R09503; MetaNetX MNXR112923

1152. photosystem II (PSII_h_EXP_684), EC 1.10.3.9
   2 H2O, water [chloroplast] + 4 H+, proton [chloroplast] + 4 Photon [chloroplast] + 2 Plastoquinone-9 [chloroplast] + 0.00585607 prot_G00178 [chloroplast] + 0.00847227 prot_G00239 [chloroplast] + 0.0043989 prot_G00309 [chloroplast] + 0.00851752 prot_G00338 [chloroplast] + 0.00354605 prot_G00453 [chloroplast] + 0.00411388 prot_G00557 [chloroplast] + 0.0105954 prot_G00719 [chloroplast] + 0.00334461 prot_G00950 [chloroplast] + 0.00747528 prot_G00967 [chloroplast] + 0.0170967 prot_G01575 [chloroplast] + 0.0230915 prot_G01582 [chloroplast] + 0.0118793 prot_G01639 [chloroplast] + 0.0033811 prot_G01668 [chloroplast] + 0.0144323 prot_P56761 [chloroplast] + 0.00342562 prot_P56779 [chloroplast] + 0.00150243 prot_P56781 [chloroplast] + 0.0025454 prot_P56782 [chloroplast] + 0.00239724 prot_P56790 [chloroplast] + 0.00163125 prot_P60129 [chloroplast] + 0.00139477 prot_P61839 [chloroplast] + 0.00161446 prot_P62095 [chloroplast] + 0.00152104 prot_P62100 [chloroplast] + 0.00138054 prot_P62109 [chloroplast] + 0.00172321 prot_P62113 [chloroplast] -> O2, oxygen [chloroplast] + 4 H+, proton [thylakoidLumen] + 2 Plastoquinol-9 [chloroplast]
   Genes: ATZin9_CG10330 and ATZin9_CG10440 and ATZin9_CG10540 and ATZin9_CG11200 and AtCg00070 and AtCg00080 and AtCg00220 and AtCg00270 and AtCg00300 and AtCg00550 and AtCg00560 and AtCg00570 and AtCg00580 and AtCg00690 and AtCg00700 and ATZin9_1G15510 and ATZin9_1G42340 and ATZin9_1G59980 and ATZin9_1G70640 and ATZin9_2G15290 and ATZin9_2G30920 and ATZin9_3G30300 and ATZin9_3G46220 and ATZin9_4G14790
   KEGG R09503; MetaNetX MNXR112923

1153. photosystem II (PSII_h_EXP_685), EC 1.10.3.9
   2 H2O, water [chloroplast] + 4 H+, proton [chloroplast] + 4 Photon [chloroplast] + 2 Plastoquinone-9 [chloroplast] + 0.00585607 prot_G00178 [chloroplast] + 0.00847227 prot_G00239 [chloroplast] + 0.0043989 prot_G00309 [chloroplast] + 0.00851752 prot_G00338 [chloroplast] + 0.00354605 prot_G00453 [chloroplast] + 0.00411388 prot_G00557 [chloroplast] + 0.0105954 prot_G00719 [chloroplast] + 0.00334461 prot_G00950 [chloroplast] + 0.00747528 prot_G00967 [chloroplast] + 0.0230915 prot_G01582 [chloroplast] + 0.0118793 prot_G01639 [chloroplast] + 0.0033811 prot_G01680 [chloroplast] + 0.0170967 prot_G01689 [chloroplast] + 0.0144323 prot_P56761 [chloroplast] + 0.00342562 prot_P56779 [chloroplast] + 0.00150243 prot_P56781 [chloroplast] + 0.0025454 prot_P56782 [chloroplast] + 0.00239724 prot_P56790 [chloroplast] + 0.00163125 prot_P60129 [chloroplast] + 0.00139477 prot_P61839 [chloroplast] + 0.00161446 prot_P62095 [chloroplast] + 0.00152104 prot_P62100 [chloroplast] + 0.00138054 prot_P62109 [chloroplast] + 0.00172321 prot_P62113 [chloroplast] -> O2, oxygen [chloroplast] + 4 H+, proton [thylakoidLumen] + 2 Plastoquinol-9 [chloroplast]
   Genes: ATZin9_CG10320 and ATZin9_CG10440 and ATZin9_CG10550 and ATZin9_CG11200 and AtCg00070 and AtCg00080 and AtCg00220 and AtCg00270 and AtCg00300 and AtCg00550 and AtCg00560 and AtCg00570 and AtCg00580 and AtCg00690 and AtCg00700 and ATZin9_1G15510 and ATZin9_1G42340 and ATZin9_1G59980 and ATZin9_1G70640 and ATZin9_2G15290 and ATZin9_2G30920 and ATZin9_3G30300 and ATZin9_3G46220 and ATZin9_4G14790
   KEGG R09503; MetaNetX MNXR112923

1154. photosystem II (PSII_h_EXP_686), EC 1.10.3.9
   2 H2O, water [chloroplast] + 4 H+, proton [chloroplast] + 4 Photon [chloroplast] + 2 Plastoquinone-9 [chloroplast] + 0.00585607 prot_G00178 [chloroplast] + 0.00847227 prot_G00239 [chloroplast] + 0.0043989 prot_G00309 [chloroplast] + 0.00851752 prot_G00338 [chloroplast] + 0.00354605 prot_G00453 [chloroplast] + 0.00411388 prot_G00557 [chloroplast] + 0.0105954 prot_G00719 [chloroplast] + 0.00334461 prot_G00950 [chloroplast] + 0.00747528 prot_G00967 [chloroplast] + 0.0170967 prot_G01575 [chloroplast] + 0.0118793 prot_G01639 [chloroplast] + 0.0033811 prot_G01680 [chloroplast] + 0.0254697 prot_G01688 [chloroplast] + 0.0144323 prot_P56761 [chloroplast] + 0.00342562 prot_P56779 [chloroplast] + 0.00150243 prot_P56781 [chloroplast] + 0.0025454 prot_P56782 [chloroplast] + 0.00239724 prot_P56790 [chloroplast] + 0.00163125 prot_P60129 [chloroplast] + 0.00139477 prot_P61839 [chloroplast] + 0.00161446 prot_P62095 [chloroplast] + 0.00152104 prot_P62100 [chloroplast] + 0.00138054 prot_P62109 [chloroplast] + 0.00172321 prot_P62113 [chloroplast] -> O2, oxygen [chloroplast] + 4 H+, proton [thylakoidLumen] + 2 Plastoquinol-9 [chloroplast]
   Genes: ATZin9_CG10200 and ATZin9_CG10540 and ATZin9_CG10550 and ATZin9_CG11200 and AtCg00070 and AtCg00080 and AtCg00220 and AtCg00270 and AtCg00300 and AtCg00550 and AtCg00560 and AtCg00570 and AtCg00580 and AtCg00690 and AtCg00700 and ATZin9_1G15510 and ATZin9_1G42340 and ATZin9_1G59980 and ATZin9_1G70640 and ATZin9_2G15290 and ATZin9_2G30920 and ATZin9_3G30300 and ATZin9_3G46220 and ATZin9_4G14790
   KEGG R09503; MetaNetX MNXR112923

1155. photosystem II (PSII_h_EXP_687), EC 1.10.3.9
   2 H2O, water [chloroplast] + 4 H+, proton [chloroplast] + 4 Photon [chloroplast] + 2 Plastoquinone-9 [chloroplast] + 0.00585607 prot_G00178 [chloroplast] + 0.00847227 prot_G00239 [chloroplast] + 0.0043989 prot_G00309 [chloroplast] + 0.00851752 prot_G00338 [chloroplast] + 0.00354605 prot_G00453 [chloroplast] + 0.00411388 prot_G00557 [chloroplast] + 0.0105954 prot_G00719 [chloroplast] + 0.00334461 prot_G00950 [chloroplast] + 0.00747528 prot_G00967 [chloroplast] + 0.0118793 prot_G01629 [chloroplast] + 0.0033811 prot_G01668 [chloroplast] + 0.0170967 prot_G01684 [chloroplast] + 0.0254697 prot_G01688 [chloroplast] + 0.0144323 prot_P56761 [chloroplast] + 0.00342562 prot_P56779 [chloroplast] + 0.00150243 prot_P56781 [chloroplast] + 0.0025454 prot_P56782 [chloroplast] + 0.00239724 prot_P56790 [chloroplast] + 0.00163125 prot_P60129 [chloroplast] + 0.00139477 prot_P61839 [chloroplast] + 0.00161446 prot_P62095 [chloroplast] + 0.00152104 prot_P62100 [chloroplast] + 0.00138054 prot_P62109 [chloroplast] + 0.00172321 prot_P62113 [chloroplast] -> O2, oxygen [chloroplast] + 4 H+, proton [thylakoidLumen] + 2 Plastoquinol-9 [chloroplast]
   Genes: ATZin9_CG10200 and ATZin9_CG10330 and ATZin9_CG10790 and ATZin9_CG11140 and AtCg00070 and AtCg00080 and AtCg00220 and AtCg00270 and AtCg00300 and AtCg00550 and AtCg00560 and AtCg00570 and AtCg00580 and AtCg00690 and AtCg00700 and ATZin9_1G15510 and ATZin9_1G42340 and ATZin9_1G59980 and ATZin9_1G70640 and ATZin9_2G15290 and ATZin9_2G30920 and ATZin9_3G30300 and ATZin9_3G46220 and ATZin9_4G14790
   KEGG R09503; MetaNetX MNXR112923

1156. photosystem II (PSII_h_EXP_688), EC 1.10.3.9
   2 H2O, water [chloroplast] + 4 H+, proton [chloroplast] + 4 Photon [chloroplast] + 2 Plastoquinone-9 [chloroplast] + 0.00585607 prot_G00178 [chloroplast] + 0.00847227 prot_G00239 [chloroplast] + 0.0043989 prot_G00309 [chloroplast] + 0.00851752 prot_G00338 [chloroplast] + 0.00354605 prot_G00453 [chloroplast] + 0.00411388 prot_G00557 [chloroplast] + 0.0105954 prot_G00719 [chloroplast] + 0.00334461 prot_G00950 [chloroplast] + 0.00747528 prot_G00967 [chloroplast] + 0.0033811 prot_G01624 [chloroplast] + 0.0118793 prot_G01629 [chloroplast] + 0.0254697 prot_G01688 [chloroplast] + 0.0170967 prot_G01689 [chloroplast] + 0.0144323 prot_P56761 [chloroplast] + 0.00342562 prot_P56779 [chloroplast] + 0.00150243 prot_P56781 [chloroplast] + 0.0025454 prot_P56782 [chloroplast] + 0.00239724 prot_P56790 [chloroplast] + 0.00163125 prot_P60129 [chloroplast] + 0.00139477 prot_P61839 [chloroplast] + 0.00161446 prot_P62095 [chloroplast] + 0.00152104 prot_P62100 [chloroplast] + 0.00138054 prot_P62109 [chloroplast] + 0.00172321 prot_P62113 [chloroplast] -> O2, oxygen [chloroplast] + 4 H+, proton [thylakoidLumen] + 2 Plastoquinol-9 [chloroplast]
   Genes: ATZin9_CG10200 and ATZin9_CG10320 and ATZin9_CG10800 and ATZin9_CG11140 and AtCg00070 and AtCg00080 and AtCg00220 and AtCg00270 and AtCg00300 and AtCg00550 and AtCg00560 and AtCg00570 and AtCg00580 and AtCg00690 and AtCg00700 and ATZin9_1G15510 and ATZin9_1G42340 and ATZin9_1G59980 and ATZin9_1G70640 and ATZin9_2G15290 and ATZin9_2G30920 and ATZin9_3G30300 and ATZin9_3G46220 and ATZin9_4G14790
   KEGG R09503; MetaNetX MNXR112923